One subsystem of Path2Models BMID000000142610, a genome-scale metabolic model of Salmonella enterica subsp. enterica serovar Typhimurium str. U288: 1 reaction and 1 gene.
The model assigns no subsystems; reactions are grouped by the KEGG pathway of their KEGG reaction, so a group may be only a fragment of its pathway. Arrows are two-way because the pipeline did not curate directions.

1. salicylate,NADH:oxygen oxidoreductase (1-hydroxylating, decarboxylating), EC 1.14.13.1
   2 H(+) + NADH(2-) + salicylate + dioxygen <=> CO(2) + catechol + H2O + NAD(+)  (intracellular)
   Genes: MetaCyc_GH9O_839_MONOMER

Subsystem: Polycyclic aromatic hydrocarbon degradation